1408452.3 (emmamglass/ProbioticsAndWomensHealth): Alanine, aspartate and glutamate metabolism
Organism: Mycobacterium genavense ATCC 51234
23 reactions and 42 genes.
The model file names no subsystems; reactions are grouped by the subsystem or pathway that their identifiers have in BiGG, VMH, KEGG or MetaCyc, so a group may be only a fragment of its pathway.
Identifiers like mfj:MFLOJ_48530 are KEGG genes, often of other species, which seem to stand in for this genome's matching genes.

1. (S)-1-Pyrroline-5-Carboxylate:Nadp+ Oxidoreductase (rxn33563_c), EC 1.5.1.12
   1-Pyrroline-5-carboxylate + 2 H2O + NADP <=> NADPH + L-Glutamate + H+  (cytosol)
   Genes: mfj:MFLOJ_48530 or slw:BRW62_04035

2. Glutamate-Ammonia Ligase (rxn19836_c), EC 6.3.1.2
   NH3 + ATP + L-Glutamate => ADP + Phosphate + L-Glutamine + H+  (cytosol)
   Genes: mhad:B586_11570 or mia:OCU_22370 or mfj:MFLOJ_05700 or mfj:MFLOJ_00860 or mfj:MFLOJ_08220 or mmi:MMAR_3549 or mfj:MFLOJ_19010

3. GLUN (rxn30680_c), EC 3.5.1.2, 3.5.1.38, 6.3.5.4
   H2O + L-Glutamine => NH3 + L-Glutamate  (cytosol)
   Genes: fsy:FsymDg_3316 or metr:BSY238_2882 or metg:HT051_07645 or con:TQ29_09110 or mfj:MFLOJ_11970 or mfj:MFLOJ_11960 or luo:HHL09_16140 or mic:Mic7113_3971 or haxi:HAALTHF_04080n

4. 1-Pyrroline-5-Carboxylate Dehydrogenase (rxn32901_c), EC 1.5.1.12
   2 H2O + NAD + 1-Pyrroline-5-carboxylate <=> NADH + L-Glutamate + H+  (cytosol)
   Genes: mfj:MFLOJ_48530 or slw:BRW62_04035

5. Gaba Transaminase (rxn27867_c), EC 2.6.1.19
   GABA + 2-Oxoglutarate <=> 4-Oxobutanoate + L-Glutamate  (cytosol)
   Genes: mfj:MFLOJ_12900

6. GOGAT (rxn27889_c), EC 1.4.1.13
   NADP + 2 L-Glutamate <=> NADPH + 2-Oxoglutarate + L-Glutamine + H+  (cytosol)
   Genes: asla:NCTC11923_01778 or mfj:MFLOJ_35970 or rot:FIV09_16090 or fpe:Ferpe_2010 or mfj:MFLOJ_35960

7. Glutamate Dehydrogenase 2 (rxn27887_c), EC 1.4.1.3, 1.4.1.4
   H2O + NADP + L-Glutamate <=> NADPH + NH3 + 2-Oxoglutarate + H+  (cytosol)
   Genes: asla:NCTC11923_01778 or mfj:MFLOJ_35970 or rot:FIV09_16090 or fpe:Ferpe_2010 or mfj:MFLOJ_35960

8. 2-oxoglutarate-glutamate aminotransferase (rxn30355_c), EC 2.6.1.1
   2-Oxoglutarate + L-Aspartate <=> L-Glutamate + Oxaloacetate  (cytosol)
   Genes: dge:Dgeo_1627

9. GLUDC (rxn34786_c), EC 4.1.1.15
   L-Glutamate + H+ => CO2 + GABA  (cytosol)
   Genes: mfj:MFLOJ_24540

10. ALT (rxn38029_c), EC 2.6.1.2
   2-Oxoglutarate + L-Alanine <=> Pyruvate + L-Glutamate  (cytosol)
   Genes: mfj:MFLOJ_29570

11. L-Alanine:NAD+ oxidoreductase (deaminating) (rxn00278_c), EC 1.4.1.1
   H2O + NAD + L-Alanine <=> NADH + NH3 + Pyruvate + H+  (cytosol)
   Genes: mfj:MFLOJ_15110

12. L-Glutamate:NAD+ oxidoreductase (deaminating) (rxn19827_c), EC 1.4.1.2, 1.4.1.3, 1.4.1.4
   H2O + NAD + L-Glutamate <=> NADH + NH3 + 2-Oxoglutarate + H+  (cytosol)
   Genes: mfj:MFLOJ_52050

13. 2-Oxoglutaramate amidohydrolase (rxn31885_c), EC 3.5.1.-, 3.5.1.111, 3.5.1.3
   2-Oxoglutaramate + H2O <=> NH3 + 2-Oxoglutarate  (cytosol)
   Genes: dau:Daud_0560

14. Glucosamine--Fructose-6-Phosphate Aminotransferase (Isomerizing) (rxn32371_c), EC 2.6.1.16
   L-Glutamine + D-fructose-6-phosphate <=> L-Glutamate + D-Glucosamine phosphate  (cytosol)
   Genes: mfj:MFLOJ_24630 or pshi:SAMEA2665130_0007

15. 2-Oxosuccinamate amidohydrolase (rxn24177_c), EC 3.5.1.-, 3.5.1.3
   2-Oxosuccinamate + H2O <=> NH3 + Oxaloacetate  (cytosol)
   Genes: dau:Daud_0560

16. AS (rxn38046_c), EC 6.3.5.4
   H2O + ATP + L-Aspartate + L-Glutamine => PPi + AMP + L-Glutamate + 2 H+ + L-Asparagine  (cytosol)
   Genes: mfj:MFLOJ_01170

17. ASNN (rxn30618_c), EC 3.5.1.1, 3.5.1.38
   L-Asparagine + H2O => NH3 + L-Aspartate  (cytosol)
   Genes: mfj:MFLOJ_10450 or slau:SLA_1544

18. L-ASPARTATE-OXIDASE-RXN (rxn32053_c), EC 1.4.3.16, 1.4.3.2
   H2O + O2 + L-Aspartate => NH3 + H2O2 + Oxaloacetate  (cytosol)
   Genes: mfj:MFLOJ_10020

19. ARGSS (rxn27717_c), EC 6.3.4.5
   ATP + L-Aspartate + Citrulline => PPi + AMP + 2 H+ + L-Argininosuccinate  (cytosol)
   Genes: mfj:MFLOJ_09220

20. 2-(Nomega-L-arginino)succinate arginine-lyase (fumarate-forming) (rxn27716_c), EC 4.3.2.1
   L-Argininosuccinate <=> L-Arginine + Fumarate  (cytosol)
   Genes: mfj:MFLOJ_09210 or sxi:SXIM_52650

21. L-Aspartate ammonia-lyase (rxn00347_c), EC 3.5.1.38, 4.3.1.1
   L-Aspartate <=> NH3 + Fumarate  (cytosol)
   Genes: ial:IALB_2646

22. Succinate-Semialdehyde Dehydrogenase (Nad(P)+) (rxn32195_c), EC 1.2.1.16, 1.2.1.79
   H2O + NADP + 4-Oxobutanoate <=> NADPH + Succinate + 2 H+  (cytosol)
   Genes: mnv:MNVI_19830 or mfj:MFLOJ_30790

23. Succinate-semialdehyde dehydrogenase (rxn31894_c), EC 1.2.1.16, 1.2.1.24
   H2O + NAD + 4-Oxobutanoate <=> NADH + Succinate + 2 H+  (cytosol)
   Genes: mnv:MNVI_19830 or mfj:MFLOJ_30790